EMBL GEMs Comamonas testosteroni TK102: Propanoate metabolism
Organism: Comamonas testosteroni TK102
3 reactions and 4 genes.
The model file names no subsystems; reactions are grouped by the subsystem or pathway that their identifiers have in BiGG, VMH, KEGG or MetaCyc, so a group may be only a fragment of its pathway.

1. Acetyl-CoA synthase (propionate) (ACS2), EC 6.2.1.17
   ATP + CoA + Propionate (n-C3:0) → AMP + Propanoyl-CoA + Diphosphate  (cytosol)
   Genes: WP_043370416.1

2. Propionyl-CoA carboxylase (PPCOAC), EC 6.4.1.3
   ATP + Bicarbonate + Propanoyl-CoA → ADP + H+ + (S)-Methylmalonyl-CoA + Phosphate  (cytosol)
   Genes: WP_043372077.1 and WP_043376039.1

3. (S)-Methylmalonate semialdehyde:NAD+ oxidoreductase (CoA-propanoylating) (MMTSAO), EC 1.2.1.27
   CoA + NAD+ + (S)-Methylmalonate semialdehyde → CO2 + NADH + Propanoyl-CoA  (cytosol)
   Genes: WP_019042050.1

Genes: WP_043370416.1, WP_019042050.1, WP_043372077.1, WP_043376039.1